One subsystem of UTI89 (PaulineGHG/aucomana), a genome-scale metabolic model of an organism or community that the file does not name: 4 reactions and 17 genes.

1. alanine racemase 2, catabolic
   L-alanine ⇌ D-alanine  (cytosol)
   Genes: (UTI89_C4626) or (UTI89_C1099 and UTI89_C1810 and UTI89_C3214 and UTI89_C4977) or (UTI89_C1376)

2. putative aminotransferase
   L-aspartate + 2-oxoglutarate ⇌ oxaloacetate + L-glutamate  (cytosol)
   Genes: (UTI89_C2711) or (UTI89_C1000) or (UTI89_C1658) or (UTI89_C2572)

3. hypothetical oxidoreductase YbiC
   (S)-malate + NAD+ ⇌ oxaloacetate + NADH + H+  (cytosol)
   Genes: (UTI89_C3667) or (UTI89_C1697) or (UTI89_C0804) or (UTI89_C4117) or (UTI89_C2490)

4. pyruvate kinase II
   H+ + phosphoenolpyruvate + ADP → pyruvate + ATP  (cytosol)
   Genes: (UTI89_C1868) or (UTI89_C2058)

Genes: UTI89_C4626, UTI89_C1099, UTI89_C1810, UTI89_C3214, UTI89_C4977, UTI89_C1376, UTI89_C2711, UTI89_C1000, UTI89_C1658, UTI89_C2572, UTI89_C3667, UTI89_C1697, UTI89_C0804, UTI89_C4117, UTI89_C2490, UTI89_C1868, UTI89_C2058

Subsystem: anaerobic energy metabolism (invertebrates, cytosol)